# Biosynthesis of nucleotide sugars - Methanosarcina sp. MTP4
KEGG pathway metm01250
Organism: Methanosarcina sp. MTP4 (Prokaryotes > Archaea > Methanobacteriota > Methanosarcina)
Projected from a reference pathway through KEGG orthologs, so not all of it need apply to this organism.
Class: Pathway map

## dTDP-L-Rha biosynthesis, Glc-1P => dTDP-L-Rha (module M00793, complete in this genome)
1. D-Glucose 1-phosphate => dTDP-glucose. dTTP + D-Glucose 1-phosphate <=> Diphosphate + dTDP-glucose (R02328, EC 2.7.7.24). Catalysed by glucose-1-phosphate thymidylyltransferase: MSMTP_0151, MSMTP_2238; UDP-N-acetylglucosamine diphosphorylase / glucose-1-phosphate thymidylyltransferase / UDP-N-acetylgalactosamine diphosphorylase / glucosamine-1-phosphate N-acetyltransferase / galactosamine-1-phosphate N-acetyltransferase: MSMTP_2241.
2. dTDP-glucose => dTDP-4-oxo-6-deoxy-D-glucose. dTDP-glucose <=> dTDP-4-oxo-6-deoxy-D-glucose + H2O (R06513, EC 4.2.1.46). Catalysed by dTDP-glucose 4,6-dehydratase: MSMTP_0149.
3. dTDP-4-oxo-6-deoxy-D-glucose <=> dTDP-4-dehydro-beta-L-rhamnose (R06514, EC 5.1.3.13). Catalysed by dTDP-4-dehydrorhamnose 3,5-epimerase: MSMTP_0148.
4. dTDP-4-dehydro-beta-L-rhamnose => dTDP-L-rhamnose. dTDP-L-rhamnose + NADP+ <=> dTDP-4-dehydro-beta-L-rhamnose + NADPH + H+ (R02777, EC 1.1.1.133). Catalysed by dTDP-4-dehydrorhamnose reductase: MSMTP_0150.

## UDP-GlcNAc biosynthesis, prokaryotes, Fru-6P => UDP-GlcNAc (module M00909, complete in this genome)
1. D-Fructose 6-phosphate => D-Glucosamine 6-phosphate. L-Glutamine + D-Fructose 6-phosphate <=> L-Glutamate + D-Glucosamine 6-phosphate (R00768, EC 2.6.1.16). Catalysed by glutamine---fructose-6-phosphate transaminase (isomerizing): MSMTP_2239.
2. D-Glucosamine 6-phosphate => alpha-D-Glucosamine 1-phosphate. alpha-D-Glucosamine 1-phosphate <=> D-Glucosamine 6-phosphate (R02060, EC 5.4.2.10). Catalysed by phosphoglucosamine mutase: MSMTP_2240.
3. alpha-D-Glucosamine 1-phosphate => N-Acetyl-alpha-D-glucosamine 1-phosphate. Acetyl-CoA + alpha-D-Glucosamine 1-phosphate <=> CoA + N-Acetyl-alpha-D-glucosamine 1-phosphate (R05332, EC 2.3.1.157). Catalysed by UDP-N-acetylglucosamine diphosphorylase / glucose-1-phosphate thymidylyltransferase / UDP-N-acetylgalactosamine diphosphorylase / glucosamine-1-phosphate N-acetyltransferase / galactosamine-1-phosphate N-acetyltransferase: MSMTP_2241.
4. N-Acetyl-alpha-D-glucosamine 1-phosphate => UDP-N-acetyl-alpha-D-glucosamine. UTP + N-Acetyl-alpha-D-glucosamine 1-phosphate <=> Diphosphate + UDP-N-acetyl-alpha-D-glucosamine (R00416, EC 2.7.7.23). Catalysed by UDP-N-acetylglucosamine diphosphorylase / glucose-1-phosphate thymidylyltransferase / UDP-N-acetylgalactosamine diphosphorylase / glucosamine-1-phosphate N-acetyltransferase / galactosamine-1-phosphate N-acetyltransferase: MSMTP_2241.

## GDP-Man biosynthesis, Fru-6P => GDP-Man (module M01000, complete in this genome)
1. D-Fructose 6-phosphate <=> D-Mannose 6-phosphate. D-Mannose 6-phosphate <=> D-Fructose 6-phosphate (R00772, EC 5.3.1.8). Catalysed by mannose-1-phosphate guanylyltransferase / mannose-6-phosphate isomerase: MSMTP_0721.
2. D-Mannose 6-phosphate <=> D-Mannose 1-phosphate (R01818, EC 5.4.2.8). Catalysed by phosphomannomutase / phosphoglucomutase: MSMTP_3044.
3. D-Mannose 1-phosphate => GDP-mannose. GTP + D-Mannose 1-phosphate <=> Diphosphate + GDP-mannose (R00885, EC 2.7.7.13). Catalysed by mannose-1-phosphate guanylyltransferase: MSMTP_2299; mannose-1-phosphate guanylyltransferase / mannose-6-phosphate isomerase: MSMTP_0721.

## UDP-GalNAc biosynthesis, Fru-6P => UDP-GalNAc (module M01002, partly present)
1. D-Fructose 6-phosphate => D-Glucosamine 6-phosphate. Reaction R00768 (MSMTP_2239), as in step 1 of module M00909.
2. D-Glucosamine 6-phosphate <=> D-Galactosamine 6-phosphate. Reaction R12220. No gene is listed for this step.
3. D-Galactosamine 6-phosphate => alpha-D-Galactosamine 1-phosphate. Reaction R12221. No gene is listed for this step.
4. alpha-D-Galactosamine 1-phosphate => N-Acetyl-alpha-D-galactosamine 1-phosphate. Acetyl-CoA + alpha-D-Galactosamine 1-phosphate <=> CoA + N-Acetyl-alpha-D-galactosamine 1-phosphate (R12242, EC 2.3.1.276). Catalysed by UDP-N-acetylglucosamine diphosphorylase / glucose-1-phosphate thymidylyltransferase / UDP-N-acetylgalactosamine diphosphorylase / glucosamine-1-phosphate N-acetyltransferase / galactosamine-1-phosphate N-acetyltransferase: MSMTP_2241.
5. N-Acetyl-alpha-D-galactosamine 1-phosphate => UDP-N-acetyl-D-galactosamine. UTP + N-Acetyl-alpha-D-galactosamine 1-phosphate <=> Diphosphate + UDP-N-acetyl-D-galactosamine (R10183, EC 2.7.7.83). Catalysed by UDP-N-acetylglucosamine diphosphorylase / glucose-1-phosphate thymidylyltransferase / UDP-N-acetylgalactosamine diphosphorylase / glucosamine-1-phosphate N-acetyltransferase / galactosamine-1-phosphate N-acetyltransferase: MSMTP_2241.

## UDP-Glc biosynthesis, Glc => UDP-Glc (module M00549, partly present)
1. alpha-D-Glucose => alpha-D-Glucose 6-phosphate. Reaction R01786 or R02189. No gene is listed for this step.
2. alpha-D-Glucose 6-phosphate => D-Glucose 1-phosphate. D-Glucose 1-phosphate <=> alpha-D-Glucose 6-phosphate (R00959, EC 5.4.2.2). Catalysed by phosphomannomutase / phosphoglucomutase: MSMTP_3044.
3. D-Glucose 1-phosphate => UDP-glucose. UTP + D-Glucose 1-phosphate <=> Diphosphate + UDP-glucose (R00289, EC 2.7.7.9). Catalysed by UTP--glucose-1-phosphate uridylyltransferase: MSMTP_0211.

## Further reactions
* UDP-N-acetyl-alpha-D-glucosamine => UDP-N-acetyl-2-amino-2-deoxy-D-glucuronate. UDP-N-acetyl-alpha-D-glucosamine + 2 NAD+ + H2O <=> UDP-N-acetyl-2-amino-2-deoxy-D-glucuronate + 2 NADH + 2 H+ (R00421, EC 1.1.1.136). Catalysed by UDP-N-acetyl-D-glucosamine dehydrogenase: MSMTP_0771.
* UDP-2,3-diacetamido-2,3-dideoxy-alpha-D-glucuronate <=> UDP-2,3-diacetamido-2,3-dideoxy-alpha-D-mannuronate (R09600, EC 5.1.3.23). Catalysed by UDP-GlcNAc3NAcA epimerase: MSMTP_0932.
* GDP-4-dehydro-6-deoxy-D-mannose => GDP-4-amino-4,6-dideoxy-alpha-D-mannose. GDP-4-amino-4,6-dideoxy-alpha-D-mannose + 2-Oxoglutarate <=> GDP-4-dehydro-6-deoxy-D-mannose + L-Glutamate (R10460, EC 2.6.1.102). Catalysed by perosamine synthetase: MSMTP_2492.
* UDP-glucose => UDP-glucuronate. UDP-glucose + H2O + 2 NAD+ <=> UDP-glucuronate + 2 NADH + 2 H+ (R00286, EC 1.1.1.22). Catalysed by UDPglucose 6-dehydrogenase: MSMTP_0212.
* alpha-D-Galactose 1-phosphate => UDP-alpha-D-galactose. UDP-glucose + alpha-D-Galactose 1-phosphate <=> D-Glucose 1-phosphate + UDP-alpha-D-galactose (R00955, EC 2.7.7.12). Catalysed by UDPglucose--hexose-1-phosphate uridylyltransferase: MSMTP_0902.
* UDP-N-acetyl-D-mannosamine => UDP-N-acetyl-D-mannosaminouronate. UDP-N-acetyl-D-mannosamine + 2 NAD+ + H2O <=> UDP-N-acetyl-D-mannosaminouronate + 2 NADH + 2 H+ (R03317, EC 1.1.1.336). Catalysed by UDP-N-acetyl-D-mannosaminuronic acid dehydrogenase: MSMTP_0135, MSMTP_0213.
* UDP-glucose <=> UDP-alpha-D-galactose (R00291, EC 5.1.3.2). Catalysed by UDP-glucose 4-epimerase: MSMTP_0128, MSMTP_0131, MSMTP_0867.
* D-Fructose => D-Fructose 6-phosphate. ATP + D-Fructose <=> ADP + D-Fructose 6-phosphate (R00760, EC 2.7.1.4). Catalysed by fructokinase: MSMTP_1828.

## Modules complete in this genome
* dTDP-L-Rha biosynthesis, Glc-1P => dTDP-L-Rha (M00793)
* UDP-GlcNAc biosynthesis, prokaryotes, Fru-6P => UDP-GlcNAc (M00909)
* GDP-Man biosynthesis, Fru-6P => GDP-Man (M01000)
